One subsystem of 1095769.4 (emmamglass/ProbioticsAndWomensHealth), a genome-scale metabolic model of Noviherbaspirillum massiliense JC206: 3 reactions and 1 gene.
The model file names no subsystems; reactions are grouped by the subsystem or pathway that their identifiers have in BiGG, VMH, KEGG or MetaCyc, so a group may be only a fragment of its pathway.
Gene identifiers with a prefix, such as hee:hmeg3_22345, appear to be sequence matches in KEGG and can belong to other species.

1. rxn07689, EC 2.3.1.16
   (+)-7-Isojasmonic acid CoA + Acetyl-CoA ⇌ 3-Oxo-OPC4-CoA + CoA  (cytosol)
   Genes: hee:hmeg3_22345

2. rxn07681, EC 2.3.1.16
   OPC6-CoA + Acetyl-CoA ⇌ 3-Oxo-OPC8-CoA + CoA  (cytosol)
   Genes: hee:hmeg3_22345

3. rxn07685, EC 2.3.1.16
   OPC4-CoA + Acetyl-CoA ⇌ 3-Oxo-OPC6-CoA + CoA  (cytosol)
   Genes: hee:hmeg3_22345

Subsystem: alpha-Linolenic acid metabolism